# Cardiolipin Biosynthesis CL(i-13:0/i-17:0/i-15:0/i-14:0) (SMP0058676, PW059601)

Organism: Homo sapiens
Category: Disease

## Steps
1. NADH + Dihydroxyacetone phosphate + Hydrogen Ion => NAD + Glycerol 3-phosphate; catalysed by Glycerol-3-phosphate dehydrogenase [NAD(+)], cytoplasmic (GPD1)
2. Isotridecanoyl-CoA + Glycerol 3-phosphate => Coenzyme A + LPA(i-13:0/0:0); catalysed by Glycerol-3-phosphate acyltransferase 1, mitochondrial (GPAM)
3. LPA(i-13:0/0:0) + Isoheptadecanoyl-CoA => Coenzyme A + PA(i-13:0/i-17:0); catalysed by 1-acyl-sn-glycerol-3-phosphate acyltransferase epsilon (AGPAT5)
4. Cytidine triphosphate + PA(i-13:0/i-17:0) => CDP-DG(i-13:0/i-17:0) + Pyrophosphate; catalysed by Phosphatidate cytidylyltransferase 2 (CDS2); EC 2.7.7.41
5. CDP-DG(i-13:0/i-17:0) + Glycerol 3-phosphate => Cytidine monophosphate + PGP(i-13:0/i-17:0); catalysed by CDP-diacylglycerol--glycerol-3-phosphate 3-phosphatidyltransferase, mitochondrial (PGS1); EC 2.7.8.5
6. Water + PGP(i-13:0/i-17:0) => PG(i-13:0/i-17:0) + Phosphate; catalysed by Phosphatidylglycerophosphatase and protein-tyrosine phosphatase 1 (PTPMT1)
7. PG(i-13:0/i-17:0) + CDP-DG(i-15:0/i-14:0) => Cytidine monophosphate + CL(i-13:0/i-17:0/i-15:0/i-14:0); catalysed by Cardiolipin synthase (CRLS1)

## Linked pathways
Glycolysis via Dihydroxyacetone phosphate

## Proteins
Phosphatidate cytidylyltransferase 2 (CDS2, O95674); Cardiolipin synthase (CRLS1, Q9UJA2); CDP-diacylglycerol--glycerol-3-phosphate 3-phosphatidyltransferase, mitochondrial (PGS1, Q32NB8); Glycerol-3-phosphate acyltransferase 1, mitochondrial (GPAM, Q9HCL2); Glycerol-3-phosphate dehydrogenase [NAD(+)], cytoplasmic (GPD1, P21695); Phosphatidylglycerophosphatase and protein-tyrosine phosphatase 1 (PTPMT1, Q8WUK0); 1-acyl-sn-glycerol-3-phosphate acyltransferase epsilon (AGPAT5, Q9NUQ2)

## Metabolites
CDP-DG(i-13:0/i-17:0); CDP-DG(i-15:0/i-14:0); CL(i-13:0/i-17:0/i-15:0/i-14:0); Coenzyme A; Cytidine monophosphate; Cytidine triphosphate; Dihydroxyacetone phosphate; Glycerol 3-phosphate; Hydrogen Ion; Isoheptadecanoyl-CoA; Isotridecanoyl-CoA; LPA(i-13:0/0:0); NAD; NADH; PA(i-13:0/i-17:0); PG(i-13:0/i-17:0); PGP(i-13:0/i-17:0); Phosphate; Pyrophosphate; Water

## Description
Cardiolipin (CL) is an important component of the inner mitochondrial membrane where it constitutes about 20% of the total lipid composition. It is essential for the optimal function of numerous enzymes that are involved in mitochondrial energy metabolism. (Wikipedia) Cardiolipin biosynthesis occurs mainly in the mitochondria, but there also exists an alternative synthesis route for CDP-diacylglycerol that takes place in the endoplasmic reticulum. This second route may supplement this pathway. All membrane-localized enzymes are coloured dark green in the image. First, dihydroxyacetone phosphate (or glycerone phosphate) from glycolysis is used by the cytosolic enzyme glycerol-3-phosphate dehydrogenase [NAD(+)] to synthesize sn-glycerol 3-phosphate. Second, the mitochondrial outer membrane enzyme glycerol-3-phosphate acyltransferase esterifies an acyl-group to the sn-1 position of sn-glycerol 3-phosphate to form 1-acyl-sn-glycerol 3-phosphate (lysophosphatidic acid or LPA). Third, the enzyme 1-acyl-sn-glycerol-3-phosphate acyltransferase converts LPA into phosphatidic acid (PA or 1,2-diacyl-sn-glycerol 3-phosphate) by esterifying an acyl-group to the sn-2 position of the glycerol backbone. PA is then transferred to the inner mitochondrial membrane to continue cardiolipin synthesis. Fourth, magnesium-dependent phosphatidate cytidylyltransferase catalyzes the conversion of PA into CDP-diacylglycerol. Fifth, CDP-diacylglycerol--glycerol-3-phosphate 3-phosphatidyltransferase synthesizes phosphatidylglycerophosphate (PGP). Sixth, phosphatidylglycerophosphatase and protein-tyrosine phosphatase dephosphorylates PGP to form phosphatidylglycerol (PG). Last, cardiolipin synthase catalyzes the synthesis of cardiolipin by transferring a phosphatidyl group from a second CDP-diacylglycerol to PG. It requires a divalent metal cation cofactor. Newly synthesized cardiolipins undergo remodeling, a process carried out by the enzyme tafazzin. A mutated tafazzin gene disrupts this post-synthetic remodeling and causes Barth syndrome (BTHS), an X-linked human disease (PMID: 16973164). BTHS patients seem to lack acyl specificity and consequently, many potential cardiolipin species can exist (PMID: 16226238).

## References
PMID 16678169, PMID 21173190, PMID 22409430, PMID 18238778, PMID 16460752, PMID 24549054, PMID 7772607, PMID 14702039, PMID 17974005